One subsystem of 180_genome (pavan-kumar-s/community_modelling), a genome-scale metabolic model of an organism or community that the file does not name: 4 reactions and 2 genes.

- Homocysteine + 5-Methyltetrahydropteroyltri-L-glutamate -> L-Methionine + Tetrahydropteroyltri-L-glutamate in the cytosol. 5-Methyltetrahydropteroyltri-L-glutamate:L-homocysteine S-methyltransferase (EC 2.1.1.14), no gene assigned. KEGG R04405; MetaNetX MNXR101555.
- H2O + ATP + L-Methionine -> PPi + Phosphate + H+ + S-Adenosyl-L-methionine in the cytosol. ATP:L-methionine S-adenosyltransferase (EC 2.5.1.6, 2.4.2.13), encoded by NODE_2_102684_101527. KEGG R00177; MetaNetX MNXR101407.
- 5-Methyltetrahydropteroyltri-L-glutamate + Selenohomocysteine <-> Tetrahydropteroyltri-L-glutamate + Selenomethionine in the cytosol. 5-methyltetrahydropteroyltri-L-glutamate:L-selenohomocysteine Se-methyltransferase (EC 2.1.1.13), encoded by NODE_1_2179668_2178055.
- H2O + ATP + Selenomethionine -> PPi + Phosphate + H+ + Se-Adenosylselenomethionine in the cytosol. ATP:L-selenomethione S-adenosyltransferase (EC 2.5.1.6, 2.4.2.13), encoded by NODE_2_102684_101527. KEGG R04771; MetaNetX MNXR104321.

Genes: NODE_2_102684_101527, NODE_1_2179668_2178055

Subsystem: S-adenosyl-L-methionine cycle II